One subsystem of Neisseria meningitidis MC58 SEED model (ModelSEED/ProjectNotebooks), a genome-scale metabolic model of Neisseria meningitidis MC58: 13 reactions and 13 genes.

1. (S)-Malate hydro-lyase, EC 4.2.1.2
   L-Malate <-> H2O + Fumarate  (cytosol)
   Genes: peg.1403 or peg.1553

2. Succinate:CoA ligase (ADP-forming), EC 6.2.1.5
   ATP + CoA + Succinate <-> ADP + Phosphate + Succinyl-CoA  (cytosol)
   Genes: peg.931 and peg.932

3. succinyl-CoA:enzyme N6-(dihydrolipoyl)lysine S-succinyltransferase, EC 2.3.1.61
   Succinyl-CoA + Dihydrolipoamide <-> CoA + S-Succinyldihydrolipoamide  (cytosol)
   Genes: peg.928

4. 3-Carboxy-1-hydroxypropyl-ThPP:lipoamde, EC 1.2.4.2
   Lipoamide + 3-Carboxy-1-hydroxypropyl-ThPP <-> TPP + S-Succinyldihydrolipoamide  (cytosol)
   Genes: peg.927

5. 2-Oxoglutarate:Thiamin diphosphate 2-oxidoreductase(decarboxylating, EC 1.2.4.2
   2-Oxoglutarate + TPP + H+ -> CO2 + 3-Carboxy-1-hydroxypropyl-ThPP  (cytosol)
   Genes: peg.927

6. Dihydrolipoamide:NAD+ oxidoreductase, EC 1.8.1.4
   NAD + Dihydrolipoamide <-> NADH + H+ + Lipoamide  (cytosol)
   Genes: peg.1297 or peg.919 or peg.929

7. (S)-Malate:(acceptor) oxidoreductase, EC 1.1.99.16
   FAD + L-Malate <-> Oxaloacetate + FADH2  (cytosol)
   Genes: peg.2018

8. Citrate oxaloacetate-lyase ((pro-3S)-CH2COO- -> acetyl-CoA), EC 2.3.3.1
   H2O + Acetyl-CoA + Oxaloacetate -> CoA + H+ + Citrate  (cytosol)
   Genes: peg.926

9. citrate hydro-lyase, EC 4.2.1.3
   Citrate <-> Isocitrate  (cytosol)
   Genes: peg.1512

10. Isocitrate:NADP+ oxidoreductase (decarboxylating), EC 1.1.1.42
   NADP + Isocitrate <-> NADPH + H+ + Oxalosuccinate  (cytosol)
   Genes: peg.894

11. Oxalosuccinate:NADP+ oxidoreductase (decarboxylating), EC 1.1.1.42
   H+ + Oxalosuccinate -> CO2 + 2-Oxoglutarate  (cytosol)
   Genes: peg.894

12. isocitrate hydro-lyase, EC 4.2.1.3
   Isocitrate <-> H2O + cis-Aconitate  (cytosol)
   Genes: peg.1512

13. citrate hydro-lyase, EC 4.2.1.3
   Citrate <-> H2O + cis-Aconitate  (cytosol)
   Genes: peg.1512

Genes: peg.894, peg.1512, peg.1403, peg.1553, peg.926, peg.931, peg.932, peg.1297, peg.919, peg.929, peg.2018, peg.928, peg.927

Subsystem: TCA Cycle